Purine and Pyrimidine Biosynthesis in an organism or community that the file does not name
Subsystem of SRR9220190.asm1 (Gibbons-Lab/2021_microbiome_course_data), a genome-scale metabolic model of an organism or community that the file does not name. It holds 29 reactions and 33 genes.
The model file names no subsystems; reactions are grouped by the subsystem or pathway that their identifiers have in BiGG, VMH, KEGG or MetaCyc, so a group may be only a fragment of its pathway.

1. Phosphoribosylaminoimidazole carboxylase (mutase rxn) (AIRC3), EC 5.4.99.18
   5-amino-1-(5-phospho-D-ribosyl)imidazole-4-carboxylate ⇌ 5-phosphoribosyl-5-carboxyaminoimidazole  (cytosol)
   Genes: k141_688_70 or k141_688_74

2. Aspartate carbamoyltransferase (ASPCT), EC 2.1.3.2
   L-Aspartate + Carbamoyl phosphate → N-Carbamoyl-L-aspartate + H+ + Phosphate  (cytosol)
   Genes: k141_73_10 or k141_73_11 or k141_73_8 or (k141_73_10 and k141_73_11)

3. Dihydroorotase (DHORTS), EC 3.5.2.3
   (S)-Dihydroorotate + H2O ⇌ N-Carbamoyl-L-aspartate + H+  (cytosol)
   Genes: k141_52_20 or k141_73_10 or k141_73_11

4. CTP synthase (glutamine) (CTPS2), EC 6.3.4.2
   ATP + L-Glutamine + H2O + UTP → ADP + CTP + L-Glutamate + 2 H+ + Phosphate  (cytosol)
   Genes: k141_858_19

5. Dihydoorotic acid dehydrogenase (quinone8) (DHORD2)
   (S)-Dihydroorotate + Ubiquinone-8 → Orotate + Ubiquinol-8  (cytosol)
   Genes: k141_73_6 or k141_73_7 or (k141_73_6 and k141_73_7)

6. Orotate phosphoribosyltransferase (ORPT), EC 2.4.2.10
   Orotidine 5'-phosphate + Diphosphate ⇌ Orotate + 5-Phospho-alpha-D-ribose 1-diphosphate  (cytosol)
   Genes: k141_73_4

7. Glutamine phosphoribosyldiphosphate amidotransferase (GLUPRT), EC 2.4.2.14
   L-Glutamine + H2O + 5-Phospho-alpha-D-ribose 1-diphosphate → L-Glutamate + Diphosphate + 5-Phospho-beta-D-ribosylamine  (cytosol)
   Genes: k141_688_66

8. Phosphoribosylglycinamide synthase (PRAGSr), EC 6.3.4.13
   ATP + Glycine + 5-Phospho-beta-D-ribosylamine ⇌ ADP + N1-(5-Phospho-D-ribosyl)glycinamide + H+ + Phosphate  (cytosol)
   Genes: k141_688_62 or k141_688_65

9. Phosphoribosylglycinamide formyltransferase (GARFT), EC 2.1.2.2
   10-Formyltetrahydrofolate + N1-(5-Phospho-D-ribosyl)glycinamide ⇌ N2-Formyl-N1-(5-phospho-D-ribosyl)glycinamide + H+ + 5,6,7,8-Tetrahydrofolate  (cytosol)
   Genes: k141_688_62 or k141_688_64

10. Phosphoribosylformylglycinamidine synthase (PRFGS), EC 6.3.5.3
   ATP + N2-Formyl-N1-(5-phospho-D-ribosyl)glycinamide + L-Glutamine + H2O → ADP + 2-(Formamido)-N1-(5-phospho-D-ribosyl)acetamidine + L-Glutamate + 2 H+ + Phosphate  (cytosol)
   Genes: k141_688_67 or k141_688_68 or (k141_688_67 and k141_688_68)

11. Phosphoribosylaminoimidazole synthase (PRAIS), EC 6.3.3.1
   ATP + 2-(Formamido)-N1-(5-phospho-D-ribosyl)acetamidine → ADP + 5-amino-1-(5-phospho-D-ribosyl)imidazole + H+ + Phosphate  (cytosol)
   Genes: k141_688_62 or k141_688_65

12. Phosphoribosylaminoimidazole carboxylase (AIRC2), EC 6.3.4.18
   5-amino-1-(5-phospho-D-ribosyl)imidazole + ATP + Bicarbonate → 5-phosphoribosyl-5-carboxyaminoimidazole + ADP + H+ + Phosphate  (cytosol)
   Genes: k141_688_70 or k141_688_73 or k141_688_74

13. Phosphoribosylaminoimidazolecarboxamide formyltransferase (AICART), EC 2.1.2.3
   10-Formyltetrahydrofolate + 5-Amino-1-(5-Phospho-D-ribosyl)imidazole-4-carboxamide ⇌ 5-Formamido-1-(5-phospho-D-ribosyl)imidazole-4-carboxamide + 5,6,7,8-Tetrahydrofolate  (cytosol)
   Genes: k141_688_63

14. IMP cyclohydrolase (IMPC), EC 2.1.2.3, 3.5.4.10
   H2O + IMP ⇌ 5-Formamido-1-(5-phospho-D-ribosyl)imidazole-4-carboxamide  (cytosol)
   Genes: k141_688_63

15. GAR transformylase-T (GART), EC 2.1.2.-
   ATP + Formate + N1-(5-Phospho-D-ribosyl)glycinamide → ADP + N2-Formyl-N1-(5-phospho-D-ribosyl)glycinamide + H+ + Phosphate  (cytosol)
   Genes: k141_688_64 or k141_688_73

16. Dihydroorotic acid (menaquinone-8) (DHORD5)
   (S)-Dihydroorotate + Menaquinone 8 → Menaquinol 8 + Orotate  (cytosol)
   Genes: k141_73_6 or (k141_73_6 and k141_73_7)

17. Dihydoorotic acid dehydrogenase  irreversible (DHORDi), EC 1.3.99.11
   (S)-Dihydroorotate + O2 → Hydrogen peroxide + Orotate  (cytosol)
   Genes: k141_469_39 or (k141_73_6 and k141_73_7)

18. Orotidine-5'-phosphate decarboxylase (OMPDC), EC 4.1.1.23
   H+ + Orotidine 5'-phosphate → CO2 + UMP  (cytosol)
   Genes: k141_73_4 or k141_73_5

19. Phosphoribosylaminoimidazolesuccinocarboxamide synthase (PRASCSi), EC 6.3.2.6
   5-amino-1-(5-phospho-D-ribosyl)imidazole-4-carboxylate + L-Aspartate + ATP → (S)-2-[5-Amino-1-(5-phospho-D-ribosyl)imidazole-4-carboxamido]succinate + ADP + H+ + Phosphate  (cytosol)
   Genes: k141_688_70

20. Adenylosuccinate lyase (ADSL2r), EC 4.3.2.2
   (S)-2-[5-Amino-1-(5-phospho-D-ribosyl)imidazole-4-carboxamido]succinate ⇌ 5-Amino-1-(5-Phospho-D-ribosyl)imidazole-4-carboxamide + Fumarate  (cytosol)
   Genes: k141_688_72

21. Adenylsuccinate lyase (ADSL1r), EC 4.3.2.2
   N6-(1,2-Dicarboxyethyl)-AMP ⇌ AMP + Fumarate  (cytosol)
   Genes: k141_688_72

22. Fumarate dependent DHORD (DHORDfum), EC 1.3.98.1
   (S)-Dihydroorotate + Fumarate → Orotate + Succinate  (cytosol)
   Genes: k141_469_39

23. YUMP synthetase (YUMPS)
   Alpha-D-Ribose 5-phosphate + Uracil ⇌ H2O + Pseudouridine 5 phosphate  (cytosol)
   Genes: k141_335_17 or k141_814_33 or k141_821_9 or (k141_183_17 and k141_73_14 and k141_81_41)

24. Adenylosuccinate synthase (ADSS), EC 6.3.4.4
   L-Aspartate + GTP + IMP → N6-(1,2-Dicarboxyethyl)-AMP + GDP + 2 H+ + Phosphate  (cytosol)
   Genes: k141_264_1

25. Guanylate kinase  GMPdATP (GK2), EC 2.7.4.8
   DATP + GMP ⇌ DADP + GDP  (cytosol)
   Genes: k141_325_17 or k141_469_33

26. GMP reductase (GMPR), EC 1.7.1.7
   GMP + 2 H+ + NADPH → IMP + NADP+ + Ammonium  (cytosol)
   Genes: k141_688_58

27. IMP dehydrogenase (IMPD), EC 1.1.1.205
   H2O + IMP + NAD+ → H+ + NADH + Xanthosine 5'-phosphate  (cytosol)
   Genes: k141_728_4

28. GMP synthase (GMPS), EC 6.3.5.2
   ATP + Ammonium + Xanthosine 5'-phosphate → AMP + GMP + 2 H+ + Diphosphate  (cytosol)
   Genes: k141_49_27

29. GMP synthase (GMPS2), EC 6.3.5.2
   ATP + L-Glutamine + H2O + Xanthosine 5'-phosphate → AMP + L-Glutamate + GMP + 2 H+ + Diphosphate  (cytosol)
   Genes: k141_49_27